Pseudoalteromonas haloplanktis TAC125 SEED model (ModelSEED/ProjectNotebooks): Coenzyme B12 biosynthesis
Organism: Pseudoalteromonas translucida TAC125
6 reactions and 3 genes.

1. ATP:cobinamide Cobeta-adenosyltransferase, EC 2.5.1.17
   ATP + Cobinamide <=> Triphosphate + Adenosyl cobinamide  (cytosol)
   Genes: peg.2771

2. cob(I)alamin adenosyltransferase, EC 2.5.1.17
   ATP + Cbl <=> Calomide + Triphosphate  (cytosol)
   Genes: peg.2771

3. Adenosyl cobinamide kinase, EC 2.7.1.156
   ATP + Adenosyl cobinamide <=> ADP + H+ + Adenosyl cobinamide phosphate  (cytosol)
   Genes: peg.2798

4. adenosylcobyric acid:(R)-1-aminopropan-2-yl phosphate ligase, EC 6.3.1.10
   ATP + (R)-1-Aminopropan-2-yl phosphate + Adenosylcobyric acid <=> ADP + Phosphate + 2 H+ + Adenosyl cobinamide phosphate  (cytosol)
   Genes: peg.520

5. rxn04413, EC 2.7.1.156
   GTP + Adenosyl cobinamide <=> GDP + H+ + Adenosyl cobinamide phosphate  (cytosol)
   Genes: peg.2798

6. adenosylcobyric acid:(R)-1-aminopropan-2-ol ligase (ADP-forming), EC 6.3.1.10
   ATP + 1-Aminopropan-2-ol + Adenosylcobyric acid <=> ADP + Phosphate + H+ + Adenosyl cobinamide  (cytosol)
   Genes: peg.520